Tetrahydrobiopterin metabolism in Escherichia coli J53
Subsystem of AGORA2 Escherichia coli J53, a genome-scale metabolic model of Escherichia coli J53, version 2.01. It holds 3 reactions and 2 genes.

1. 6, 7-Dihydropteridine Reductase (DHPR), EC 1.5.1.34
   6,7-dihydrobiopterin + H+ + NADH → NAD+ + 5,6,7,8-tetrahydrobiopterin  (cytosol)
   Genes: OQE_RS05610
   MetaNetX MNXR97436

2. GTP Cyclohydrolase I (GTPCI), EC 3.5.4.16
   GTP + H2O → 7,8-dihydroneopterin 3-triphosphate(4-) + Formate + H+  (cytosol)
   Genes: 1144303.3.1642_1.peg
   Rhea 17476; KEGG R00424; MetaNetX MNXR100453

3. NADPH:6, 7-Dihydropteridine Oxidoreductase Ec:1.5.1.34 (r0398)
   6,7-dihydrobiopterin + H+ + NADPH → NADP+ + 5,6,7,8-tetrahydrobiopterin  (cytosol)
   Genes: OQE_RS05610
   MetaNetX MNXR105334